# Lysine degradation - Bradyrhizobium sp. RDM4
KEGG pathway brar00310
Organism: Bradyrhizobium sp. RDM4 (Prokaryotes > Bacteria > Alphaproteobacteria > Bradyrhizobium)
Derived from the reference map by orthology, which does not show that the pathway is active here.
Only part of this genome's gene assignments is listed here.
Class: Metabolism > Amino acid metabolism

## Reactions
* [Dihydrolipoyllysine-residue succinyltransferase] S-glutaryldihydrolipoyllysine => Glutaryl-CoA. Glutaryl-CoA + Enzyme N6-(dihydrolipoyl)lysine <=> CoA + [Dihydrolipoyllysine-residue succinyltransferase] S-glutaryldihydrolipoyllysine (R02571, EC 2.3.1.61). Catalysed by 2-oxoglutarate dehydrogenase E2 component (dihydrolipoamide succinyltransferase): odhB (ACKN7S_07935).
* Enzyme N6-(dihydrolipoyl)lysine => Enzyme N6-(lipoyl)lysine. Enzyme N6-(dihydrolipoyl)lysine + NAD+ <=> Enzyme N6-(lipoyl)lysine + NADH + H+ (R07618, EC 1.8.1.4). Catalysed by dihydrolipoyl dehydrogenase: lpdA (ACKN7S_07920).
